A KEGG organism pathway
Organism: Corynebacterium diphtheriae BH8 (Prokaryotes > Bacteria > Actinomycetota > Corynebacterium)
The steps and any description are KEGG's general ones. This genome's genes are matched to them by orthology.

[Reaction sequence 1]
(1) Pantothenate => D-4'-Phosphopantothenate. ATP + Pantothenate <=> ADP + D-4'-Phosphopantothenate (R03018, EC 2.7.1.33). Catalysed by type I pantothenate kinase: coaA (CDBH8_0882).
(2) D-4'-Phosphopantothenate => (R)-4'-Phosphopantothenoyl-L-cysteine. CTP + D-4'-Phosphopantothenate + L-Cysteine <=> CMP + Diphosphate + (R)-4'-Phosphopantothenoyl-L-cysteine (R04231, EC 6.3.2.5). Catalysed by phosphopantothenoylcysteine decarboxylase / phosphopantothenate---cysteine ligase: dfp (CDBH8_1303).
(3) (R)-4'-Phosphopantothenoyl-L-cysteine => Pantetheine 4'-phosphate. (R)-4'-Phosphopantothenoyl-L-cysteine <=> Pantetheine 4'-phosphate + CO2 (R03269, EC 4.1.1.36). Catalysed by phosphopantothenoylcysteine decarboxylase / phosphopantothenate---cysteine ligase: dfp.
(4) Pantetheine 4'-phosphate <=> Dephospho-CoA. ATP + Pantetheine 4'-phosphate <=> Diphosphate + Dephospho-CoA (R03035, EC 2.7.7.3). Catalysed by pantetheine-phosphate adenylyltransferase: coaD (CDBH8_1122).
(5) Dephospho-CoA => CoA. ATP + Dephospho-CoA <=> ADP + CoA (R00130, EC 2.7.1.24). Catalysed by dephospho-CoA kinase: coaE (CDBH8_1134).

[Reaction sequence 2 (genes listed for only part of it)]
(1) L-Valine <=> 3-Methyl-2-oxobutanoic acid. L-Valine + 2-Oxoglutarate <=> 3-Methyl-2-oxobutanoic acid + L-Glutamate (R01214, EC 2.6.1.42). Catalysed by branched-chain amino acid aminotransferase: ilvE (CDBH8_1622).
(2) 3-Methyl-2-oxobutanoic acid => 2-Dehydropantoate. 5,10-Methylenetetrahydrofolate + 3-Methyl-2-oxobutanoic acid + H2O <=> Tetrahydrofolate + 2-Dehydropantoate (R01226, EC 2.1.2.11). Catalysed by 3-methyl-2-oxobutanoate hydroxymethyltransferase: panB (CDBH8_2353).
(3) 2-Dehydropantoate <=> (R)-Pantoate. (R)-Pantoate + NADP+ <=> 2-Dehydropantoate + NADPH + H+ (R02472, EC 1.1.1.169). Catalysed by 2-dehydropantoate 2-reductase: CDBH8_0900.
(4) New starting compound: L-Aspartate => beta-Alanine. Reaction R00489. No gene is listed for this step.
(5) (R)-Pantoate + beta-Alanine => Pantothenate. ATP + (R)-Pantoate + beta-Alanine <=> AMP + Diphosphate + Pantothenate (R02473, EC 6.3.2.1). Catalysed by pantoate--beta-alanine ligase: panC1 (CDBH8_1959), panC2 (CDBH8_2352).

[Further reactions]
- CoA + Apo-[acyl-carrier protein] => Acyl-carrier protein + Adenosine 3',5'-bisphosphate. CoA + Apo-[acyl-carrier protein] <=> Adenosine 3',5'-bisphosphate + Acyl-carrier protein (R01625, EC 2.7.8.7). Catalysed by holo-[acyl-carrier protein] synthase: acpS (CDBH8_1813); enterobactin synthetase component D / holo-[acyl-carrier protein] synthase: pptA (CDBH8_1466).
- Acyl-carrier protein => Pantetheine 4'-phosphate + Apo-[acyl-carrier protein]. Acyl-carrier protein + H2O <=> Pantetheine 4'-phosphate + Apo-[acyl-carrier protein] (R01623, EC 3.1.4.14). Catalysed by [acyl-carrier-protein] phosphodiesterase: CDBH8_1467.
- Pyruvate => (S)-2-Acetolactate. (S)-2-Acetolactate + CO2 <=> 2 Pyruvate (R00226, EC 2.2.1.6). Catalysed by acetolactate synthase I/II/III large subunit: ilvB (CDBH8_1078); acetolactate synthase I/III small subunit: ilvN (CDBH8_1079).
- (S)-2-Acetolactate => (R)-2,3-Dihydroxy-3-methylbutanoate. (R)-2,3-Dihydroxy-3-methylbutanoate + NADP+ <=> (S)-2-Acetolactate + NADPH + H+ (R04439, EC 1.1.1.86). Catalysed by ketol-acid reductoisomerase: ilvC (CDBH8_1080).
- (R)-2,3-Dihydroxy-3-methylbutanoate => 3-Methyl-2-oxobutanoic acid. (R)-2,3-Dihydroxy-3-methylbutanoate <=> 3-Methyl-2-oxobutanoic acid + H2O (R04441, EC 4.2.1.9). Catalysed by dihydroxy-acid dehydratase: ilvD (CDBH8_1075).
- Pantetheine => Pantetheine 4'-phosphate. ATP + Pantetheine <=> ADP + Pantetheine 4'-phosphate (R02971, EC 2.7.1.33). Catalysed by type I pantothenate kinase: coaA.
- N-((R)-Pantothenoyl)-L-cysteine => (R)-4'-Phosphopantothenoyl-L-cysteine. ATP + N-((R)-Pantothenoyl)-L-cysteine <=> ADP + (R)-4'-Phosphopantothenoyl-L-cysteine (R04391, EC 2.7.1.33). Catalysed by type I pantothenate kinase: coaA.

This pathway is Pantothenate and CoA biosynthesis - Corynebacterium diphtheriae BH8.
KEGG pathway cdb00770
Class: Metabolism > Metabolism of cofactors and vitamins

[Modules complete in this genome]
- Valine/isoleucine biosynthesis, pyruvate => valine / 2-oxobutanoate => isoleucine (M00019)
- Coenzyme A biosynthesis, pantothenate => CoA (M00120)
